A KEGG organism pathway
Organism: Pandoraea commovens (Prokaryotes > Bacteria > Betaproteobacteria > Pandoraea)
Derived from the reference map by orthology, which does not show that the pathway is active here.

Reaction sequence 1 (genes listed for only part of it)
(1) Catechol => 2-Hydroxymuconate semialdehyde. Reaction R00816. No gene is listed for this step.
(2) 2-Hydroxymuconate semialdehyde => 2-Hydroxymuconate. 2-Hydroxymuconate semialdehyde + NAD+ + H2O <=> 2-Hydroxymuconate + NADH + H+ (R02762, EC 1.2.1.85). Catalysed by aminomuconate-semialdehyde/2-hydroxymuconate-6-semialdehyde dehydrogenase: NTU39_03670, NTU39_18740.
(3) 2-Hydroxymuconate <=> gamma-Oxalocrotonate (R03966, EC 5.3.2.6). Catalysed by 4-oxalocrotonate tautomerase: NTU39_06705, NTU39_14300, NTU39_17665, NTU39_20795.
(4) gamma-Oxalocrotonate => 2-Hydroxy-2,4-pentadienoate. gamma-Oxalocrotonate <=> 2-Hydroxy-2,4-pentadienoate + CO2 (R02602, EC 4.1.1.77). Catalysed by 2-oxo-3-hexenedioate decarboxylase: NTU39_06715.
(5) 2-Hydroxy-2,4-pentadienoate => 4-Hydroxy-2-oxopentanoate. 2-Hydroxy-2,4-pentadienoate + H2O <=> 4-Hydroxy-2-oxopentanoate (R02601, EC 4.2.1.80). Catalysed by 2-keto-4-pentenoate hydratase: NTU39_06710, NTU39_08925.
(6) 4-Hydroxy-2-oxopentanoate => Pyruvate + Acetaldehyde. Acetaldehyde + Pyruvate <=> 4-Hydroxy-2-oxopentanoate (R00750, EC 4.1.3.39). Catalysed by 4-hydroxy 2-oxovalerate aldolase: dmpG (NTU39_08505).
(7) Acetaldehyde => Acetyl-CoA. Acetaldehyde + CoA + NAD+ <=> Acetyl-CoA + NADH + H+ (R00228, EC 1.2.1.10). Catalysed by acetaldehyde dehydrogenase: NTU39_08500.
(8) New starting compound: 4-Methylcatechol => 2-Hydroxy-5-methyl-cis,cis-muconic semialdehyde. Reaction R05295. No gene is listed for this step.
(9) 2-Hydroxy-5-methyl-cis,cis-muconic semialdehyde => 2-Hydroxy-5-methyl-cis,cis-muconate. 2-Hydroxy-5-methyl-cis,cis-muconic semialdehyde + NAD+ + H2O <=> 2-Hydroxy-5-methyl-cis,cis-muconate + NADH + H+ (R05353, EC 1.2.1.85). Catalysed by aminomuconate-semialdehyde/2-hydroxymuconate-6-semialdehyde dehydrogenase: NTU39_03670, NTU39_18740.
(10) 2-Hydroxy-5-methyl-cis,cis-muconate <=> 2-Oxo-5-methyl-cis-muconate (R05389, EC 5.3.2.6). Catalysed by 4-oxalocrotonate tautomerase: NTU39_06705, NTU39_14300, NTU39_17665, NTU39_20795.
(11) 2-Oxo-5-methyl-cis-muconate => 2-Hydroxy-cis-hex-2,4-dienoate. 2-Oxo-5-methyl-cis-muconate <=> 2-Hydroxy-cis-hex-2,4-dienoate + CO2 (R05374, EC 4.1.1.77). Catalysed by 2-oxo-3-hexenedioate decarboxylase: NTU39_06715.
(12) 2-Hydroxy-cis-hex-2,4-dienoate => 4-Hydroxy-2-oxohexanoic acid. Reaction R05864. No gene is listed for this step.
(13) 4-Hydroxy-2-oxohexanoic acid => Pyruvate + Propanal. Reaction R05298. No gene is listed for this step.
(14) Propanal => Propanoyl-CoA. Reaction R09097. No gene is listed for this step.

Reaction sequence 2 (genes listed for only part of it)
(1) trans-Cinnamate => cis-3-(3-Carboxyethenyl)-3,5-cyclohexadiene-1,2-diol. trans-Cinnamate + Oxygen + NADH + H+ <=> cis-3-(3-Carboxyethenyl)-3,5-cyclohexadiene-1,2-diol + NAD+ (R06783, EC 1.14.12.19). Catalysed by 3-phenylpropionate/trans-cinnamate dioxygenase ferredoxin reductase component: NTU39_15010.
(2) cis-3-(3-Carboxyethenyl)-3,5-cyclohexadiene-1,2-diol => trans-2,3-Dihydroxycinnamate. Reaction R06785. No gene is listed for this step.
(3) From the substrate of step 1: trans-Cinnamate => trans-3-Hydroxycinnamate. Reaction R06781. No gene is listed for this step.
(4) trans-3-Hydroxycinnamate => trans-2,3-Dihydroxycinnamate. trans-3-Hydroxycinnamate + Oxygen + NADH + H+ <=> trans-2,3-Dihydroxycinnamate + H2O + NAD+ (R06787, EC 1.14.13.127). Catalysed by 3-(3-hydroxy-phenyl)propionate hydroxylase: NTU39_02170, NTU39_04120.
(5) trans-2,3-Dihydroxycinnamate => 2-Hydroxy-6-ketononatrienedioate. Reaction R06788. No gene is listed for this step.
(6) 2-Hydroxy-6-ketononatrienedioate => 2-Hydroxy-2,4-pentadienoate. Reaction R06789. No gene is listed for this step.
(7) 2-Hydroxy-2,4-pentadienoate => 4-Hydroxy-2-oxopentanoate. Reaction R02601 (NTU39_06710, NTU39_08925), as in step 5 of reaction sequence 1.
(8) 4-Hydroxy-2-oxopentanoate => Acetaldehyde. Reaction R00750 (dmpG), as in step 6 of reaction sequence 1.
(9) Acetaldehyde => Acetyl-CoA. Reaction R00228 (NTU39_08500), as in step 7 of reaction sequence 1.

Reaction sequence 3 (genes listed for only part of it)
(1) Toluene => Benzyl alcohol. Benzyl alcohol + 2 Oxidized ferredoxin + H2O <=> Toluene + Oxygen + 2 Reduced ferredoxin + 2 H+ (R02550, EC 1.14.13.-). Catalysed by toluene monooxygenase system protein A: NTU39_08980, NTU39_10785; toluene monooxygenase system protein B: NTU39_08985, NTU39_10790; toluene monooxygenase system protein D: NTU39_08995; toluene monooxygenase system protein E: NTU39_09000, NTU39_10795.
(2) Benzyl alcohol => Benzaldehyde. Reaction R01763. No gene is listed for this step.
(3) Benzaldehyde => Benzoate. Benzaldehyde + NAD+ + H2O <=> Benzoate + NADH + H+ (R01419, EC 1.2.1.28). Catalysed by benzaldehyde dehydrogenase (NAD): NTU39_01570.

Further reactions
* p-Tolualdehyde => Toluate. p-Tolualdehyde + NADP+ + H2O <=> Toluate + NADPH + H+ (R05289, EC 1.2.1.28). Catalysed by benzaldehyde dehydrogenase (NAD): NTU39_01570.
* 2-Methylbenzaldehyde => o-Toluate. 2-Methylbenzaldehyde + NADP+ + H2O <=> o-Toluate + NADPH + H+ (R05663, EC 1.2.1.28). Catalysed by benzaldehyde dehydrogenase (NAD): NTU39_01570.
* 3-Methylbenzaldehyde => m-Methylbenzoate. 3-Methylbenzaldehyde + NADP+ + H2O <=> m-Methylbenzoate + NADPH + H+ (R05664, EC 1.2.1.28). Catalysed by benzaldehyde dehydrogenase (NAD): NTU39_01570.
* E-Phenylitaconyl-CoA => (2S)-[(R)-Hydroxy(phenyl)methyl]succinyl-CoA. E-Phenylitaconyl-CoA + H2O <=> (2S)-[(R)-Hydroxy(phenyl)methyl]succinyl-CoA (R05599, EC 4.2.1.180). Catalysed by (E)-benzylidenesuccinyl-CoA hydratase: NTU39_13845.
* Naphthalene => cis-1,2-Dihydronaphthalene-1,2-diol. Naphthalene + Oxygen + NADH + H+ <=> cis-1,2-Dihydronaphthalene-1,2-diol + NAD+ (R02968, EC 1.14.12.12). Catalysed by naphthalene 1,2-dioxygenase ferredoxin reductase component: NTU39_21100.
* 3,4-Dihydroxyphenylacetate => 2-Hydroxy-5-carboxymethylmuconate semialdehyde. 3,4-Dihydroxyphenylacetate + Oxygen <=> 2-Hydroxy-5-carboxymethylmuconate semialdehyde (R03303, EC 1.13.11.15). Catalysed by 3,4-dihydroxyphenylacetate 2,3-dioxygenase: NTU39_25220.
* 2-Hydroxy-5-carboxymethylmuconate semialdehyde => 5-Carboxymethyl-2-hydroxymuconate. 2-Hydroxy-5-carboxymethylmuconate semialdehyde + NAD+ + H2O <=> 5-Carboxymethyl-2-hydroxymuconate + NADH + H+ (R04418, EC 1.2.1.60). Catalysed by 5-carboxymethyl-2-hydroxymuconic-semialdehyde dehydrogenase: NTU39_25225.
* 2,3-Dihydroxy-p-cumate => 2-Hydroxy-3-carboxy-6-oxo-7-methylocta-2,4-dienoate. 2,3-Dihydroxy-p-cumate + Oxygen <=> 2-Hydroxy-3-carboxy-6-oxo-7-methylocta-2,4-dienoate (R05248, EC 1.13.11.-). Catalysed by 2,3-dihydroxy-p-cumate/2,3-dihydroxybenzoate 3,4-dioxygenase: NTU39_03725.
* 2-Oxo-2,3-dihydrofuran-5-acetate => 3-Oxoadipate. 2-Oxo-2,3-dihydrofuran-5-acetate + H2O <=> 3-Oxoadipate (R02991, EC 3.1.1.24). Catalysed by 3-oxoadipate enol-lactonase: pcaD (NTU39_02575), pcaD (NTU39_06325).
* Phthalate => cis-4,5-Dihydroxycyclohexa-1(6),2-diene-1,2-dicarboxylate. Phthalate + Oxygen + NADH + H+ <=> cis-4,5-Dihydroxycyclohexa-1(6),2-diene-1,2-dicarboxylate + NAD+ (R03630, EC 1.14.12.7). Catalysed by phthalate 4,5-dioxygenase: NTU39_07750.
* 3,4-Dihydroxybenzoate => 3-Carboxy-cis,cis-muconate. 3,4-Dihydroxybenzoate + Oxygen <=> 3-Carboxy-cis,cis-muconate (R01631, EC 1.13.11.3). Catalysed by protocatechuate 3,4-dioxygenase, alpha subunit: pcaG (NTU39_06310); protocatechuate 3,4-dioxygenase, beta subunit: pcaH (NTU39_06305).
* 3-Carboxy-cis,cis-muconate => 2-Carboxy-2,5-dihydro-5-oxofuran-2-acetate. 2-Carboxy-2,5-dihydro-5-oxofuran-2-acetate <=> 3-Carboxy-cis,cis-muconate (R03307, EC 5.5.1.2). Catalysed by 3-carboxy-cis,cis-muconate cycloisomerase: NTU39_06315.
* 2-Carboxy-2,5-dihydro-5-oxofuran-2-acetate => 2-Oxo-2,3-dihydrofuran-5-acetate. 2-Carboxy-2,5-dihydro-5-oxofuran-2-acetate <=> 2-Oxo-2,3-dihydrofuran-5-acetate + CO2 (R03470, EC 4.1.1.44). Catalysed by 4-carboxymuconolactone decarboxylase: pcaC (NTU39_06320), NTU39_19905.
* 4-Hydroxybenzoate => 3,4-Dihydroxybenzoate. 4-Hydroxybenzoate + Oxygen + NADPH + H+ <=> 3,4-Dihydroxybenzoate + NADP+ + H2O (R01298, EC 1.14.13.2). Catalysed by p-hydroxybenzoate 3-monooxygenase: pobA (NTU39_06335).
* Toluene => 3-Cresol. Toluene + Oxygen + NADPH + H+ <=> 3-Cresol + NADP+ + H2O (R03562, EC 1.14.13.-). Catalysed by toluene monooxygenase system protein A: NTU39_08980, NTU39_10785; toluene monooxygenase system protein B: NTU39_08985, NTU39_10790; toluene monooxygenase system protein D: NTU39_08995; toluene monooxygenase system protein E: NTU39_09000, NTU39_10795.
* 3-Hydroxybenzaldehyde => 3-Hydroxybenzoate. 3-Hydroxybenzaldehyde + NAD+ + H2O <=> 3-Hydroxybenzoate + NADH + H+ (R07667, EC 1.2.1.28). Catalysed by benzaldehyde dehydrogenase (NAD): NTU39_01570.
* Toluene => 4-Cresol. Toluene + NADH + H+ + Oxygen <=> 4-Cresol + NAD+ + H2O (R05666, EC 1.14.13.236). Catalysed by toluene monooxygenase system protein A: NTU39_08980, NTU39_10785; toluene monooxygenase system protein B: NTU39_08985, NTU39_10790; toluene monooxygenase system protein D: NTU39_08995; toluene monooxygenase system protein E: NTU39_09000, NTU39_10795.
* Phenol => 4-Hydroxybenzoate. 4-Hydroxybenzoate <=> Phenol + CO2 (R01238, EC 4.1.1.61). Catalysed by flavin prenyltransferase: NTU39_24310.
* 3-(3-Hydroxyphenyl)propanoic acid => 3-(2,3-Dihydroxyphenyl)propanoate. 3-(3-Hydroxyphenyl)propanoic acid + Oxygen + NADH + H+ <=> 3-(2,3-Dihydroxyphenyl)propanoate + H2O + NAD+ (R06786, EC 1.14.13.127). Catalysed by 3-(3-hydroxy-phenyl)propionate hydroxylase: NTU39_02170, NTU39_04120.
* Phenylpropanoate => cis-3-(Carboxy-ethyl)-3,5-cyclo-hexadiene-1,2-diol. Phenylpropanoate + Oxygen + NADH + H+ <=> cis-3-(Carboxy-ethyl)-3,5-cyclo-hexadiene-1,2-diol + NAD+ (R06782, EC 1.14.12.19). Catalysed by 3-phenylpropionate/trans-cinnamate dioxygenase ferredoxin reductase component: NTU39_15010.
* 1-Methylnaphthalene => cis-1,2-Dihydroxy-1,2-dihydro-8-methylnaphthalene. 1-Methylnaphthalene + Oxygen + NADH + H+ <=> cis-1,2-Dihydroxy-1,2-dihydro-8-methylnaphthalene + NAD+ (R06909, EC 1.14.12.12). Catalysed by naphthalene 1,2-dioxygenase ferredoxin reductase component: NTU39_21100.
* 1-Hydroxymethylnaphthalene => 1-Naphthaldehyde. 1-Hydroxymethylnaphthalene + NAD+ <=> 1-Naphthaldehyde + NADH + H+ (R06917, EC 1.1.1.1). Catalysed by S-(hydroxymethyl)glutathione dehydrogenase / alcohol dehydrogenase: NTU39_22690; alcohol dehydrogenase, propanol-preferring: NTU39_13670; alcohol dehydrogenase: yiaY (NTU39_24520).
* (2-Naphthyl)methanol => 2-Naphthaldehyde. (2-Naphthyl)methanol + NAD+ <=> 2-Naphthaldehyde + NADH + H+ (R06927, EC 1.1.1.1). Catalysed by S-(hydroxymethyl)glutathione dehydrogenase / alcohol dehydrogenase: NTU39_22690; alcohol dehydrogenase, propanol-preferring: NTU39_13670; alcohol dehydrogenase: yiaY.
* Nitrobenzene => Catechol. Nitrobenzene + Oxygen + NADH + H+ <=> Catechol + Nitrite + NAD+ (R07706, EC 1.14.12.23). Catalysed by naphthalene 1,2-dioxygenase ferredoxin reductase component: NTU39_21100.
* 2,4-Dinitrotoluene => 4-Methyl-5-nitrocatechol. 2,4-Dinitrotoluene + NADH + Oxygen + H+ <=> 4-Methyl-5-nitrocatechol + NAD+ + Nitrite (R09233, EC 1.14.12.24). Catalysed by naphthalene 1,2-dioxygenase ferredoxin reductase component: NTU39_21100.

Name of this pathway: Degradation of aromatic compounds - Pandoraea commovens
KEGG pathway pcom01220
Class: Pathway map

Microorganisms are known to be capable of degrading diverse chemical substances including man-made chemicals in the environment that are mostly aromatic compounds. This diagram illustrates combination patterns of reaction modules for biodegradation of aromatic compounds, consisting of three main types of ring dihydroxylation modules, followed by meta- or ortho-cleavage modules, together with an optional preprocessing module for converting methyl group to carboxyl group on the aromatic ring.
